Pyrimidine synthesis in Prevotella oralis ATCC 33269
Subsystem of AGORA 1.03 Prevotella oralis ATCC 33269, a genome-scale metabolic model of Prevotella oralis ATCC 33269. It holds 14 reactions and 16 genes.

1. Carbamoyl-Phosphate Synthase (Glutamine-Hydrolysing) (CBPS), EC 6.3.5.5
   2 ATP + L-glutamine + Water + Bicarbonate -> 2 ADP + Carbamoyl phosphate + L-glutamate(1-) + 2 proton + hydrogenphosphate  (cytosol)
   Genes: 873533.3.peg.166 or 873533.3.peg.167

2. aspartate carbamoyltransferase (ASPCT), EC 2.1.3.2
   L-aspartate(1-) + Carbamoyl phosphate -> N-Carbamoyl-L-aspartate + proton + hydrogenphosphate  (cytosol)
   Genes: 873533.3.peg.2

3. Dihydroorotase (DHORTS), EC 3.5.2.3
   (S)-dihydroorotate + Water <-> N-Carbamoyl-L-aspartate + proton  (cytosol)
   Genes: 873533.3.peg.535

4. CTP Synthase (Glutamine) (CTPS2), EC 6.3.4.2
   ATP + L-glutamine + Water + UTP -> ADP + CTP + L-glutamate(1-) + 2 proton + hydrogenphosphate  (cytosol)
   Genes: 873533.3.peg.2170

5. dihydoorotic acid dehydrogenase (quinone8) (DHORD2)
   (S)-dihydroorotate + Ubiquinone-8 -> Orotate + Ubiquinol-8  (cytosol)
   Genes: 873533.3.peg.1680 or 873533.3.peg.1681

6. Orotidine-5-phosphate pyrophosphate phosphoribosyltransferase (OROTPT)
   Orotate + 5-Phospho-alpha-D-ribose 1-diphosphate -> Orotidine 5-phosphate + Diphosphate  (cytosol)
   Genes: 873533.3.peg.1402

7. Orotidine-5-Phosphate Decarboxylase (OMPDC), EC 4.1.1.23
   proton + Orotidine 5-phosphate -> carbon dioxide + UMP  (cytosol)
   Genes: 873533.3.peg.2209

8. dihydroorotic acid (menaquinone-8) (DHORD5)
   (S)-dihydroorotate + Menaquinone 8 -> Menaquinol 8 + Orotate  (cytosol)
   Genes: 873533.3.peg.1680 or 873533.3.peg.1681

9. thymidine kinase GTPThymidine (TMDK2)
   GTP + Thymidine -> dTMP + GDP + proton  (cytosol)

10. Uridine Kinase (ATP:Uridine) (URIK1), EC 2.7.1.213, 2.7.1.48
   ATP + Uridine -> ADP + proton + UMP  (cytosol)
   Genes: g.3533.peg.1518 or g.3533.peg.813

11. uridine kinase (GTP:Uridine) (URIK2), EC 2.7.1.48
   GTP + Uridine -> GDP + proton + UMP  (cytosol)
   Genes: g.3533.peg.1518 or g.3533.peg.813

12. Urik3 (URIK3), EC 2.7.1.48
   ITP(3-) + Uridine -> proton + IDP(3-) + UMP  (cytosol)
   Genes: g.3533.peg.813 or g.3533.peg.1518

13. uridine kinase (dTTP:Uridine) (URIK9)
   dTTP + Uridine -> dTDP + proton + UMP  (cytosol)

14. yUMP synthetase (YUMPS)
   alpha-D-Ribose 5-phosphate + uracil <-> Water + Pseudouridine 5-phosphate  (cytosol)
   Genes: (g.3533.peg.426 and g.3533.peg.1063) or (unknown gene and g.3533.peg.371 and unknown gene and g.3533.peg.2404 and unknown gene and g.3533.peg.74)

Genes: 873533.3.peg.2, 873533.3.peg.166, 873533.3.peg.167, 873533.3.peg.2170, 873533.3.peg.1680, 873533.3.peg.1681, 873533.3.peg.535, 873533.3.peg.2209, 873533.3.peg.1402, g.3533.peg.1518, g.3533.peg.813, g.3533.peg.426, g.3533.peg.1063, g.3533.peg.371, g.3533.peg.2404, g.3533.peg.74